TCA cycle in an organism or community that the file does not name
Subsystem of 100 (emmaatlls/git_repository_emma), a genome-scale metabolic model of an organism or community that the file does not name. It holds 3 reactions and 3 genes.
The model file names no subsystems; reactions are grouped by the subsystem or pathway that their identifiers have in BiGG, VMH, KEGG or MetaCyc, so a group may be only a fragment of its pathway.

1. FRD5, EC 1.3.99.1
   Fumarate + Menaquinol 6 → Menaquinone 6 + Succinate  (cytosol)
   MetaNetX MNXR99640

2. Pyruvate dehydrogenase (dihydrolipoamide dehydrogenase) reversible (PDHcr), EC 1.8.1.4
   Dihydrolipoamide + NAD+ → H+ + Lipoamide + NADH  (cytosol)
   Genes: DNMBOK_01780 or DNMBOK_04130
   Rhea 33059, 33060; KEGG R01698; MetaNetX MNXR100066

3. Oxoglutarate dehydrogenase (lipoamide) (AKGDa), EC 1.2.4.2
   2-Oxoglutarate + H+ + Lipoamide ⇌ CO2 + S Succinyldihydrolipoamide  (cytosol)
   Genes: DNMBOK_00758
   MetaNetX MNXR95657

Genes: DNMBOK_00758, DNMBOK_01780, DNMBOK_04130